# Sulfur cycle - Gordonia amarae
KEGG pathway gam01320
Organism: Gordonia amarae (Prokaryotes > Bacteria > Actinomycetota > Gordonia)
The steps and any description are KEGG's general ones. This genome's genes are matched to them by orthology.
Only part of this genome's gene assignments is listed here.
Class: Pathway map

Sulfur is one of the six most common chemical elements CHNOPS that constitute living organisms. This map shows a biogeochemical cycle of sulfur compounds and how different microorganisms are responsible for chemical transformations under different environments including atmospheric, hydrospheric and lithospheric environments. Details of chemical reactions and responsible enzymes are shown in map00920 for Sulfur metabolism. Here chemical transformations are represented by KEGG modules, including sulfur reduction from elemental sulfur to hydrogen sulfide by sulfur-reducing bacteria and archaea, sulfide oxidation from hydrogen sulfide to elemental sulfur by sulfur-oxidizing phototrophs, sulfur oxidataion from thiosulfate to sulfate by sulfur-oxidizing chemotrophs, dissimilatory sulfate reduction by sulfate-reducing bacteria and archaea, and assimilatory sulfate reduction by both prokaryotes and eukaryotes excluding animals.

Assimilatory sulfate reduction, sulfate => H2S (module M00176, partly present):
Step 1: Sulfate => Adenylyl sulfate. ATP + Sulfate <=> Diphosphate + Adenylyl sulfate (R00529, EC 2.7.7.4). Catalysed by bifunctional enzyme CysN/CysC: cysC (GII34_06850), cysC (GII34_21105), cysC (GII34_22155); sulfate adenylyltransferase subunit 1: GII34_15155; sulfate adenylyltransferase subunit 2: cysD (GII34_06845), cysD (GII34_15150), cysD (GII34_21100), cysD (GII34_22150).
Step 2: Adenylyl sulfate => 3'-Phosphoadenylyl sulfate. ATP + Adenylyl sulfate <=> ADP + 3'-Phosphoadenylyl sulfate (R00509, EC 2.7.1.25). Catalysed by adenylylsulfate kinase: cysC (GII34_18730); bifunctional enzyme CysN/CysC: cysC.
Step 3: 3'-Phosphoadenylyl sulfate => Sulfite. Thioredoxin + 3'-Phosphoadenylyl sulfate <=> Thioredoxin disulfide + Sulfite + Adenosine 3',5'-bisphosphate (R02021, EC 1.8.4.8). Catalysed by phosphoadenosine phosphosulfate reductase: GII34_15145.
Step 4: Sulfite => Hydrogen sulfide. Hydrogen sulfide + 3 NADP+ + 3 H2O <=> Sulfite + 3 NADPH + 3 H+ (R00858, EC 1.8.1.2). Catalysed by sulfite reductase (NADPH) flavoprotein alpha-component: GII34_08560, GII34_18375.

Further reactions:
Hydrogen sulfide => L-Cysteine. O-Acetyl-L-serine + Hydrogen sulfide <=> L-Cysteine + Acetate (R00897, EC 2.5.1.47). Catalysed by cysteine synthase: GII34_04050.

Other genes on the map:
GII34_15695: hypothetical protein [K16937; EC 1.8.5.2]
